Phospholipid transfer protein (gene PLTP, UniProt P55058, HMDBP02549, locus 20q13.12); also called Lipid transfer protein II (part 11 of 22)

Organism: Homo sapiens

Associated metabolites
PC(DiMe(13,5)/20:4(6E,8Z,11Z,14Z)-OH(5S)); PC(DiMe(13,5)/20:4(6Z,8E,10E,14Z)-2OH(5S,12R)); PC(DiMe(13,5)/20:4(7E,9E,11Z,13E)-3OH(5S,6R,15S)); PC(DiMe(13,5)/20:4(8Z,11Z,14Z,17Z)-2OH(5S,6R)); PC(DiMe(13,5)/20:5(5Z,8Z,10E,14Z,17Z)-OH(12)); PC(DiMe(13,5)/20:5(5Z,8Z,11Z,14Z,16E)-OH(18)); PC(DiMe(13,5)/20:5(5Z,8Z,11Z,14Z,16E)-OH(18R)); PC(DiMe(13,5)/20:5(6E,8Z,11Z,14Z,17Z)-OH(5)); PC(DiMe(13,5)/20:5(7Z,9Z,11E,13E,17Z)-3OH(5,6,15)); PC(DiMe(13,5)/22:5(4Z,7Z,10Z,13Z,19Z)-O(16,17)); PC(DiMe(13,5)/22:6(4Z,7Z,10Z,12E,16Z,19Z)-OH(14)); PC(DiMe(13,5)/22:6(4Z,7Z,10Z,13E,15E,19Z)-OH(17)); PC(DiMe(13,5)/22:6(4Z,7Z,11E,13Z,15E,19Z)-2OH(10S,17)); PC(DiMe(13,5)/22:6(4Z,8Z,10Z,13Z,16Z,19Z)-OH(7)); PC(DiMe(13,5)/22:6(5Z,7Z,10Z,13Z,16Z,19Z)-OH(4)); PC(DiMe(13,5)/22:6(5Z,8E,10Z,13Z,15E,19Z)-2OH(7S, 17S)); PC(DiMe(13,5)/5-iso PGF2VI); PC(DiMe(13,5)/6 keto-PGF1alpha); PC(DiMe(13,5)/DiMe(11,3)); PC(DiMe(13,5)/DiMe(11,5)); PC(DiMe(13,5)/DiMe(13,5)); PC(DiMe(13,5)/DiMe(9,3)); PC(DiMe(13,5)/DiMe(9,5)); PC(DiMe(13,5)/LTE4); PC(DiMe(13,5)/MonoMe(11,3)); PC(DiMe(13,5)/MonoMe(11,5)); PC(DiMe(13,5)/MonoMe(13,5)); PC(DiMe(13,5)/MonoMe(9,5)); PC(DiMe(13,5)/PGD1); PC(DiMe(13,5)/PGD2); PC(DiMe(13,5)/PGE1); PC(DiMe(13,5)/PGE2); PC(DiMe(13,5)/PGF1alpha); PC(DiMe(13,5)/PGF2alpha); PC(DiMe(13,5)/PGJ2); PC(DiMe(13,5)/TXB2); PC(DiMe(9,3)/18:1(12Z)-2OH(9,10)); PC(DiMe(9,3)/18:1(12Z)-O(9S,10R)); PC(DiMe(9,3)/18:1(9Z)-O(12,13)); PC(DiMe(9,3)/18:2(10E,12Z)+=O(9)); PC(DiMe(9,3)/18:2(9Z,11E)+=O(13)); PC(DiMe(9,3)/18:3(10,12,15)-OH(9)); PC(DiMe(9,3)/18:3(9,11,15)-OH(13)); PC(DiMe(9,3)/20:3(5Z,11Z,14Z)-O(8,9)); PC(DiMe(9,3)/20:3(5Z,8Z,11Z)-O(14R,15S)); PC(DiMe(9,3)/20:3(5Z,8Z,14Z)-O(11S,12R)); PC(DiMe(9,3)/20:3(6,8,11)-OH(5)); PC(DiMe(9,3)/20:3(8Z,11Z,14Z)-2OH(5,6)); PC(DiMe(9,3)/20:3(8Z,11Z,14Z)-O(5,6)); PC(DiMe(9,3)/20:4(5E,8Z,12Z,14Z)-OH(11R)); PC(DiMe(9,3)/20:4(5Z,7E,11Z,14Z)-OH(9)); PC(DiMe(9,3)/20:4(5Z,8Z,10E,14Z)-OH(12S)); PC(DiMe(9,3)/20:4(5Z,8Z,11Z,13E)+=O(15)); PC(DiMe(9,3)/20:4(5Z,8Z,11Z,13E)-OH(15S)); PC(DiMe(9,3)/20:4(5Z,8Z,11Z,14Z)-OH(16R)); PC(DiMe(9,3)/20:4(5Z,8Z,11Z,14Z)-OH(17)); PC(DiMe(9,3)/20:4(5Z,8Z,11Z,14Z)-OH(18R)); PC(DiMe(9,3)/20:4(5Z,8Z,11Z,14Z)-OH(19S)); PC(DiMe(9,3)/20:4(5Z,8Z,11Z,14Z)-OH(20)); PC(DiMe(9,3)/20:4(6E,8Z,11Z,13E)-2OH(5S,15S)); PC(DiMe(9,3)/20:4(6E,8Z,11Z,14Z)+=O(5)); PC(DiMe(9,3)/20:4(6E,8Z,11Z,14Z)-OH(5S)); PC(DiMe(9,3)/20:4(6Z,8E,10E,14Z)-2OH(5S,12R)); PC(DiMe(9,3)/20:4(7E,9E,11Z,13E)-3OH(5S,6R,15S)); PC(DiMe(9,3)/20:4(8Z,11Z,14Z,17Z)-2OH(5S,6R)); PC(DiMe(9,3)/20:5(5Z,8Z,10E,14Z,17Z)-OH(12)); PC(DiMe(9,3)/20:5(5Z,8Z,11Z,14Z,16E)-OH(18)); PC(DiMe(9,3)/20:5(5Z,8Z,11Z,14Z,16E)-OH(18R)); PC(DiMe(9,3)/20:5(6E,8Z,11Z,14Z,17Z)-OH(5)); PC(DiMe(9,3)/20:5(7Z,9Z,11E,13E,17Z)-3OH(5,6,15)); PC(DiMe(9,3)/22:5(4Z,7Z,10Z,13Z,19Z)-O(16,17)); PC(DiMe(9,3)/22:6(4Z,7Z,10Z,12E,16Z,19Z)-OH(14)); PC(DiMe(9,3)/22:6(4Z,7Z,10Z,13E,15E,19Z)-OH(17)); PC(DiMe(9,3)/22:6(4Z,7Z,11E,13Z,15E,19Z)-2OH(10S,17)); PC(DiMe(9,3)/22:6(4Z,8Z,10Z,13Z,16Z,19Z)-OH(7)); PC(DiMe(9,3)/22:6(5Z,7Z,10Z,13Z,16Z,19Z)-OH(4)); PC(DiMe(9,3)/22:6(5Z,8E,10Z,13Z,15E,19Z)-2OH(7S, 17S)); PC(DiMe(9,3)/5-iso PGF2VI); PC(DiMe(9,3)/6 keto-PGF1alpha); PC(DiMe(9,3)/DiMe(11,3)); PC(DiMe(9,3)/DiMe(11,5)); PC(DiMe(9,3)/DiMe(13,5)); PC(DiMe(9,3)/DiMe(9,3)); PC(DiMe(9,3)/DiMe(9,5)); PC(DiMe(9,3)/LTE4); PC(DiMe(9,3)/MonoMe(11,3)); PC(DiMe(9,3)/MonoMe(11,5)); PC(DiMe(9,3)/MonoMe(13,5)); PC(DiMe(9,3)/MonoMe(9,5)); PC(DiMe(9,3)/PGD1); PC(DiMe(9,3)/PGD2); PC(DiMe(9,3)/PGE1); PC(DiMe(9,3)/PGE2); PC(DiMe(9,3)/PGF1alpha); PC(DiMe(9,3)/PGF2alpha); PC(DiMe(9,3)/PGJ2); PC(DiMe(9,3)/TXB2); PC(DiMe(9,5)/18:1(12Z)-2OH(9,10)); PC(DiMe(9,5)/18:1(12Z)-O(9S,10R)); PC(DiMe(9,5)/18:1(9Z)-O(12,13)); PC(DiMe(9,5)/18:2(10E,12Z)+=O(9)); PC(DiMe(9,5)/18:2(9Z,11E)+=O(13)); PC(DiMe(9,5)/18:3(10,12,15)-OH(9)); PC(DiMe(9,5)/18:3(9,11,15)-OH(13)); PC(DiMe(9,5)/20:3(5Z,11Z,14Z)-O(8,9)); PC(DiMe(9,5)/20:3(5Z,8Z,11Z)-O(14R,15S)); PC(DiMe(9,5)/20:3(5Z,8Z,14Z)-O(11S,12R)); PC(DiMe(9,5)/20:3(6,8,11)-OH(5)); PC(DiMe(9,5)/20:3(8Z,11Z,14Z)-2OH(5,6)); PC(DiMe(9,5)/20:3(8Z,11Z,14Z)-O(5,6)); PC(DiMe(9,5)/20:4(5E,8Z,12Z,14Z)-OH(11R)); PC(DiMe(9,5)/20:4(5Z,7E,11Z,14Z)-OH(9)); PC(DiMe(9,5)/20:4(5Z,8Z,10E,14Z)-OH(12S)); PC(DiMe(9,5)/20:4(5Z,8Z,11Z,13E)+=O(15)); PC(DiMe(9,5)/20:4(5Z,8Z,11Z,13E)-OH(15S)); PC(DiMe(9,5)/20:4(5Z,8Z,11Z,14Z)-OH(16R)); PC(DiMe(9,5)/20:4(5Z,8Z,11Z,14Z)-OH(17)); PC(DiMe(9,5)/20:4(5Z,8Z,11Z,14Z)-OH(18R)); PC(DiMe(9,5)/20:4(5Z,8Z,11Z,14Z)-OH(19S)); PC(DiMe(9,5)/20:4(5Z,8Z,11Z,14Z)-OH(20)); PC(DiMe(9,5)/20:4(6E,8Z,11Z,13E)-2OH(5S,15S)); PC(DiMe(9,5)/20:4(6E,8Z,11Z,14Z)+=O(5)); PC(DiMe(9,5)/20:4(6E,8Z,11Z,14Z)-OH(5S)); PC(DiMe(9,5)/20:4(6Z,8E,10E,14Z)-2OH(5S,12R)); PC(DiMe(9,5)/20:4(7E,9E,11Z,13E)-3OH(5S,6R,15S)); PC(DiMe(9,5)/20:4(8Z,11Z,14Z,17Z)-2OH(5S,6R)); PC(DiMe(9,5)/20:5(5Z,8Z,10E,14Z,17Z)-OH(12)); PC(DiMe(9,5)/20:5(5Z,8Z,11Z,14Z,16E)-OH(18)); PC(DiMe(9,5)/20:5(5Z,8Z,11Z,14Z,16E)-OH(18R)); PC(DiMe(9,5)/20:5(6E,8Z,11Z,14Z,17Z)-OH(5)); PC(DiMe(9,5)/20:5(7Z,9Z,11E,13E,17Z)-3OH(5,6,15)); PC(DiMe(9,5)/22:5(4Z,7Z,10Z,13Z,19Z)-O(16,17)); PC(DiMe(9,5)/22:6(4Z,7Z,10Z,12E,16Z,19Z)-OH(14)); PC(DiMe(9,5)/22:6(4Z,7Z,10Z,13E,15E,19Z)-OH(17)); PC(DiMe(9,5)/22:6(4Z,7Z,11E,13Z,15E,19Z)-2OH(10S,17)); PC(DiMe(9,5)/22:6(4Z,8Z,10Z,13Z,16Z,19Z)-OH(7)); PC(DiMe(9,5)/22:6(5Z,7Z,10Z,13Z,16Z,19Z)-OH(4)); PC(DiMe(9,5)/22:6(5Z,8E,10Z,13Z,15E,19Z)-2OH(7S, 17S)); PC(DiMe(9,5)/5-iso PGF2VI); PC(DiMe(9,5)/6 keto-PGF1alpha); PC(DiMe(9,5)/DiMe(11,3)); PC(DiMe(9,5)/DiMe(11,5)); PC(DiMe(9,5)/DiMe(13,5)); PC(DiMe(9,5)/DiMe(9,3)); PC(DiMe(9,5)/DiMe(9,5)); PC(DiMe(9,5)/LTE4); PC(DiMe(9,5)/MonoMe(11,3)); PC(DiMe(9,5)/MonoMe(11,5)); PC(DiMe(9,5)/MonoMe(13,5)); PC(DiMe(9,5)/MonoMe(9,5)); PC(DiMe(9,5)/PGD1); PC(DiMe(9,5)/PGD2); PC(DiMe(9,5)/PGE1); PC(DiMe(9,5)/PGE2); PC(DiMe(9,5)/PGF1alpha); PC(DiMe(9,5)/PGF2alpha); PC(DiMe(9,5)/PGJ2); PC(DiMe(9,5)/TXB2); PC(LTE4/14:0); PC(LTE4/14:1(9Z)); PC(LTE4/15:0); PC(LTE4/16:0); PC(LTE4/16:1(9Z)); PC(LTE4/17:0); PC(LTE4/18:0); PC(LTE4/18:1(11Z)); PC(LTE4/18:1(9Z)); PC(LTE4/18:2(9Z,12Z)); PC(LTE4/18:3(6Z,9Z,12Z)); PC(LTE4/18:3(9Z,12Z,15Z)); PC(LTE4/18:4(6Z,9Z,12Z,15Z)); PC(LTE4/20:0); PC(LTE4/20:1(11Z)); PC(LTE4/20:2(11Z,14Z)); PC(LTE4/20:3(5Z,8Z,11Z)); PC(LTE4/20:3(8Z,11Z,14Z)); PC(LTE4/20:4(5Z,8Z,11Z,14Z)); PC(LTE4/20:4(8Z,11Z,14Z,17Z)); PC(LTE4/20:5(5Z,8Z,11Z,14Z,17Z)); PC(LTE4/22:0); PC(LTE4/22:1(13Z)); PC(LTE4/22:2(13Z,16Z)); PC(LTE4/22:3(10Z,13Z,16Z)); PC(LTE4/22:4(7Z,10Z,13Z,16Z)); PC(LTE4/22:5(4Z,7Z,10Z,13Z,16Z)); PC(LTE4/22:5(7Z,10Z,13Z,16Z,19Z)); PC(LTE4/22:6(4Z,7Z,10Z,13Z,16Z,19Z)); PC(LTE4/24:0); PC(LTE4/24:1(15Z)); PC(LTE4/2:0); PC(LTE4/DiMe(11,3)); PC(LTE4/DiMe(11,5)); PC(LTE4/DiMe(13,5)); PC(LTE4/DiMe(9,3)); PC(LTE4/DiMe(9,5)); PC(LTE4/P-16:0); PC(LTE4/P-18:0); PC(LTE4/P-18:1(11Z)); PC(LTE4/P-18:1(9Z)); PC(MonoMe(11,3)/DiMe(11,3)); PC(MonoMe(11,3)/DiMe(11,5)); PC(MonoMe(11,3)/DiMe(13,5)); PC(MonoMe(11,3)/DiMe(9,3)); PC(MonoMe(11,3)/DiMe(9,5)); PC(MonoMe(11,3)/MonoMe(11,3)); PC(MonoMe(11,3)/MonoMe(11,5)); PC(MonoMe(11,3)/MonoMe(13,5)); PC(MonoMe(11,3)/MonoMe(9,5)); PC(MonoMe(11,5)/DiMe(11,3)); PC(MonoMe(11,5)/DiMe(11,5)); PC(MonoMe(11,5)/DiMe(13,5)); PC(MonoMe(11,5)/DiMe(9,3)); PC(MonoMe(11,5)/DiMe(9,5)); PC(MonoMe(11,5)/MonoMe(11,3)); PC(MonoMe(11,5)/MonoMe(11,5)); PC(MonoMe(11,5)/MonoMe(13,5)); PC(MonoMe(11,5)/MonoMe(9,5)); PC(MonoMe(13,5)/DiMe(11,3)); PC(MonoMe(13,5)/DiMe(11,5)); PC(MonoMe(13,5)/DiMe(13,5)); PC(MonoMe(13,5)/DiMe(9,3)); PC(MonoMe(13,5)/DiMe(9,5)); PC(MonoMe(13,5)/MonoMe(11,3)); PC(MonoMe(13,5)/MonoMe(11,5)); PC(MonoMe(13,5)/MonoMe(13,5)); PC(MonoMe(13,5)/MonoMe(9,5)); PC(MonoMe(9,5)/DiMe(11,3)); PC(MonoMe(9,5)/DiMe(11,5)); PC(MonoMe(9,5)/DiMe(13,5)); PC(MonoMe(9,5)/DiMe(9,3)); PC(MonoMe(9,5)/DiMe(9,5)); PC(MonoMe(9,5)/MonoMe(11,3)); PC(MonoMe(9,5)/MonoMe(11,5)); PC(MonoMe(9,5)/MonoMe(13,5)); PC(MonoMe(9,5)/MonoMe(9,5)); PC(O-16:0/20:3(8Z,11Z,14Z)); PC(O-16:0/20:5(5Z,8Z,11Z,14Z,17Z)); PC(P-16:0/18:1(12Z)-2OH(9,10)); PC(P-16:0/18:1(12Z)-O(9S,10R)); PC(P-16:0/18:1(9Z)-O(12,13)); PC(P-16:0/18:2(10E,12Z)+=O(9)); PC(P-16:0/18:2(9Z,11E)+=O(13)); PC(P-16:0/18:3(10,12,15)-OH(9)); PC(P-16:0/18:3(9,11,15)-OH(13)); PC(P-16:0/20:3(5Z,11Z,14Z)-O(8,9)); PC(P-16:0/20:3(5Z,8Z,11Z)-O(14R,15S)); PC(P-16:0/20:3(5Z,8Z,14Z)-O(11S,12R)); PC(P-16:0/20:3(6,8,11)-OH(5)); PC(P-16:0/20:3(8Z,11Z,14Z)-2OH(5,6)); PC(P-16:0/20:3(8Z,11Z,14Z)-O(5,6)); PC(P-16:0/20:4(5E,8Z,12Z,14Z)-OH(11R)); PC(P-16:0/20:4(5Z,7E,11Z,14Z)-OH(9)); PC(P-16:0/20:4(5Z,8Z,10E,14Z)-OH(12S)); PC(P-16:0/20:4(5Z,8Z,11Z,13E)+=O(15)); PC(P-16:0/20:4(5Z,8Z,11Z,13E)-OH(15S)); PC(P-16:0/20:4(5Z,8Z,11Z,14Z)-OH(16R)); PC(P-16:0/20:4(5Z,8Z,11Z,14Z)-OH(17)); PC(P-16:0/20:4(5Z,8Z,11Z,14Z)-OH(18R)); PC(P-16:0/20:4(5Z,8Z,11Z,14Z)-OH(19S)); PC(P-16:0/20:4(5Z,8Z,11Z,14Z)-OH(20)); PC(P-16:0/20:4(6E,8Z,11Z,13E)-2OH(5S,15S)); PC(P-16:0/20:4(6E,8Z,11Z,14Z)+=O(5)); PC(P-16:0/20:4(6E,8Z,11Z,14Z)-OH(5S)); PC(P-16:0/20:4(6Z,8E,10E,14Z)-2OH(5S,12R)); PC(P-16:0/20:4(7E,9E,11Z,13E)-3OH(5S,6R,15S)); PC(P-16:0/20:4(8Z,11Z,14Z,17Z)-2OH(5S,6R)); PC(P-16:0/20:5(5Z,8Z,10E,14Z,17Z)-OH(12)); PC(P-16:0/20:5(5Z,8Z,11Z,14Z,16E)-OH(18)); PC(P-16:0/20:5(5Z,8Z,11Z,14Z,16E)-OH(18R)); PC(P-16:0/20:5(6E,8Z,11Z,14Z,17Z)-OH(5)); PC(P-16:0/20:5(7Z,9Z,11E,13E,17Z)-3OH(5,6,15)); PC(P-16:0/22:5(4Z,7Z,10Z,13Z,19Z)-O(16,17)); PC(P-16:0/22:6(4Z,7Z,10Z,12E,16Z,19Z)-OH(14)); PC(P-16:0/22:6(4Z,7Z,10Z,13E,15E,19Z)-OH(17)); PC(P-16:0/22:6(4Z,7Z,11E,13Z,15E,19Z)-2OH(10S,17)); PC(P-16:0/22:6(4Z,8Z,10Z,13Z,16Z,19Z)-OH(7)); PC(P-16:0/22:6(5Z,7Z,10Z,13Z,16Z,19Z)-OH(4)); PC(P-16:0/22:6(5Z,8E,10Z,13Z,15E,19Z)-2OH(7S, 17S)); PC(P-16:0/5-iso PGF2VI); PC(P-16:0/6 keto-PGF1alpha); PC(P-16:0/LTE4); PC(P-16:0/PGD1); PC(P-16:0/PGD2); PC(P-16:0/PGE1); PC(P-16:0/PGE2); PC(P-16:0/PGF1alpha); PC(P-16:0/PGF2alpha); PC(P-16:0/PGJ2); PC(P-16:0/TXB2); PC(P-18:0/18:1(12Z)-2OH(9,10)); PC(P-18:0/18:1(12Z)-O(9S,10R)); PC(P-18:0/18:1(9Z)-O(12,13)); PC(P-18:0/18:2(10E,12Z)+=O(9)); PC(P-18:0/18:2(9Z,11E)+=O(13)); PC(P-18:0/18:3(10,12,15)-OH(9)); PC(P-18:0/18:3(9,11,15)-OH(13)); PC(P-18:0/20:3(5Z,11Z,14Z)-O(8,9)); PC(P-18:0/20:3(5Z,8Z,11Z)-O(14R,15S)); PC(P-18:0/20:3(5Z,8Z,14Z)-O(11S,12R)); PC(P-18:0/20:3(6,8,11)-OH(5)); PC(P-18:0/20:3(8Z,11Z,14Z)-2OH(5,6)); PC(P-18:0/20:3(8Z,11Z,14Z)-O(5,6)); PC(P-18:0/20:4(5E,8Z,12Z,14Z)-OH(11R)); PC(P-18:0/20:4(5Z,7E,11Z,14Z)-OH(9)); PC(P-18:0/20:4(5Z,8Z,10E,14Z)-OH(12S)); PC(P-18:0/20:4(5Z,8Z,11Z,13E)+=O(15)); PC(P-18:0/20:4(5Z,8Z,11Z,13E)-OH(15S)); PC(P-18:0/20:4(5Z,8Z,11Z,14Z)-OH(16R)); PC(P-18:0/20:4(5Z,8Z,11Z,14Z)-OH(17)); PC(P-18:0/20:4(5Z,8Z,11Z,14Z)-OH(18R)); PC(P-18:0/20:4(5Z,8Z,11Z,14Z)-OH(19S)); PC(P-18:0/20:4(5Z,8Z,11Z,14Z)-OH(20)); PC(P-18:0/20:4(6E,8Z,11Z,13E)-2OH(5S,15S)); PC(P-18:0/20:4(6E,8Z,11Z,14Z)+=O(5)); PC(P-18:0/20:4(6E,8Z,11Z,14Z)-OH(5S)); PC(P-18:0/20:4(6Z,8E,10E,14Z)-2OH(5S,12R)); PC(P-18:0/20:4(7E,9E,11Z,13E)-3OH(5S,6R,15S)); PC(P-18:0/20:4(8Z,11Z,14Z,17Z)-2OH(5S,6R)); PC(P-18:0/20:5(5Z,8Z,10E,14Z,17Z)-OH(12)); PC(P-18:0/20:5(5Z,8Z,11Z,14Z,16E)-OH(18)); PC(P-18:0/20:5(5Z,8Z,11Z,14Z,16E)-OH(18R)); PC(P-18:0/20:5(6E,8Z,11Z,14Z,17Z)-OH(5)); PC(P-18:0/20:5(7Z,9Z,11E,13E,17Z)-3OH(5,6,15)); PC(P-18:0/22:5(4Z,7Z,10Z,13Z,19Z)-O(16,17)); PC(P-18:0/22:6(4Z,7Z,10Z,12E,16Z,19Z)-OH(14)); PC(P-18:0/22:6(4Z,7Z,10Z,13E,15E,19Z)-OH(17)); PC(P-18:0/22:6(4Z,7Z,11E,13Z,15E,19Z)-2OH(10S,17)); PC(P-18:0/22:6(4Z,8Z,10Z,13Z,16Z,19Z)-OH(7)); PC(P-18:0/22:6(5Z,7Z,10Z,13Z,16Z,19Z)-OH(4)); PC(P-18:0/22:6(5Z,8E,10Z,13Z,15E,19Z)-2OH(7S, 17S)); PC(P-18:0/5-iso PGF2VI); PC(P-18:0/6 keto-PGF1alpha); PC(P-18:0/LTE4); PC(P-18:0/PGD1); PC(P-18:0/PGD2); PC(P-18:0/PGE1); PC(P-18:0/PGE2); PC(P-18:0/PGF1alpha); PC(P-18:0/PGF2alpha); PC(P-18:0/PGJ2); PC(P-18:0/TXB2); PC(P-18:1(11Z)/18:1(12Z)-2OH(9,10)); PC(P-18:1(11Z)/18:1(12Z)-O(9S,10R)); PC(P-18:1(11Z)/18:1(9Z)-O(12,13)); PC(P-18:1(11Z)/18:2(10E,12Z)+=O(9)); PC(P-18:1(11Z)/18:2(9Z,11E)+=O(13)); PC(P-18:1(11Z)/18:3(10,12,15)-OH(9)); PC(P-18:1(11Z)/18:3(9,11,15)-OH(13)); PC(P-18:1(11Z)/20:3(5Z,11Z,14Z)-O(8,9)); PC(P-18:1(11Z)/20:3(5Z,8Z,11Z)-O(14R,15S)); PC(P-18:1(11Z)/20:3(5Z,8Z,14Z)-O(11S,12R)); PC(P-18:1(11Z)/20:3(6,8,11)-OH(5)); PC(P-18:1(11Z)/20:3(8Z,11Z,14Z)-2OH(5,6)); PC(P-18:1(11Z)/20:3(8Z,11Z,14Z)-O(5,6)); PC(P-18:1(11Z)/20:4(5E,8Z,12Z,14Z)-OH(11R)); PC(P-18:1(11Z)/20:4(5Z,7E,11Z,14Z)-OH(9)); PC(P-18:1(11Z)/20:4(5Z,8Z,10E,14Z)-OH(12S)); PC(P-18:1(11Z)/20:4(5Z,8Z,11Z,13E)+=O(15)); PC(P-18:1(11Z)/20:4(5Z,8Z,11Z,13E)-OH(15S)); PC(P-18:1(11Z)/20:4(5Z,8Z,11Z,14Z)-OH(16R)); PC(P-18:1(11Z)/20:4(5Z,8Z,11Z,14Z)-OH(17)); PC(P-18:1(11Z)/20:4(5Z,8Z,11Z,14Z)-OH(18R)); PC(P-18:1(11Z)/20:4(5Z,8Z,11Z,14Z)-OH(19S)); PC(P-18:1(11Z)/20:4(5Z,8Z,11Z,14Z)-OH(20)); PC(P-18:1(11Z)/20:4(6E,8Z,11Z,13E)-2OH(5S,15S)); PC(P-18:1(11Z)/20:4(6E,8Z,11Z,14Z)+=O(5)); PC(P-18:1(11Z)/20:4(6E,8Z,11Z,14Z)-OH(5S)); PC(P-18:1(11Z)/20:4(6Z,8E,10E,14Z)-2OH(5S,12R)); PC(P-18:1(11Z)/20:4(7E,9E,11Z,13E)-3OH(5S,6R,15S)); PC(P-18:1(11Z)/20:4(8Z,11Z,14Z,17Z)-2OH(5S,6R)); PC(P-18:1(11Z)/20:5(5Z,8Z,10E,14Z,17Z)-OH(12)); PC(P-18:1(11Z)/20:5(5Z,8Z,11Z,14Z,16E)-OH(18)); PC(P-18:1(11Z)/20:5(5Z,8Z,11Z,14Z,16E)-OH(18R)); PC(P-18:1(11Z)/20:5(6E,8Z,11Z,14Z,17Z)-OH(5)); PC(P-18:1(11Z)/20:5(7Z,9Z,11E,13E,17Z)-3OH(5,6,15)); PC(P-18:1(11Z)/22:5(4Z,7Z,10Z,13Z,19Z)-O(16,17)); PC(P-18:1(11Z)/22:6(4Z,7Z,10Z,12E,16Z,19Z)-OH(14)); PC(P-18:1(11Z)/22:6(4Z,7Z,10Z,13E,15E,19Z)-OH(17)); PC(P-18:1(11Z)/22:6(4Z,7Z,11E,13Z,15E,19Z)-2OH(10S,17)); PC(P-18:1(11Z)/22:6(4Z,8Z,10Z,13Z,16Z,19Z)-OH(7)); PC(P-18:1(11Z)/22:6(5Z,7Z,10Z,13Z,16Z,19Z)-OH(4)); PC(P-18:1(11Z)/22:6(5Z,8E,10Z,13Z,15E,19Z)-2OH(7S, 17S)); PC(P-18:1(11Z)/5-iso PGF2VI); PC(P-18:1(11Z)/6 keto-PGF1alpha); PC(P-18:1(11Z)/LTE4); PC(P-18:1(11Z)/PGD1); PC(P-18:1(11Z)/PGD2); PC(P-18:1(11Z)/PGE1); PC(P-18:1(11Z)/PGE2); PC(P-18:1(11Z)/PGF1alpha); PC(P-18:1(11Z)/PGF2alpha); PC(P-18:1(11Z)/PGJ2); PC(P-18:1(11Z)/TXB2); PC(P-18:1(9Z)/18:1(12Z)-2OH(9,10)); PC(P-18:1(9Z)/18:1(12Z)-O(9S,10R)); PC(P-18:1(9Z)/18:1(9Z)-O(12,13)); PC(P-18:1(9Z)/18:2(10E,12Z)+=O(9)); PC(P-18:1(9Z)/18:2(9Z,11E)+=O(13)); PC(P-18:1(9Z)/18:3(10,12,15)-OH(9)); PC(P-18:1(9Z)/18:3(9,11,15)-OH(13)); PC(P-18:1(9Z)/20:3(5Z,11Z,14Z)-O(8,9)); PC(P-18:1(9Z)/20:3(5Z,8Z,11Z)-O(14R,15S)); PC(P-18:1(9Z)/20:3(5Z,8Z,14Z)-O(11S,12R)); PC(P-18:1(9Z)/20:3(6,8,11)-OH(5)); PC(P-18:1(9Z)/20:3(8Z,11Z,14Z)-2OH(5,6)); PC(P-18:1(9Z)/20:3(8Z,11Z,14Z)-O(5,6)); PC(P-18:1(9Z)/20:4(5E,8Z,12Z,14Z)-OH(11R)); PC(P-18:1(9Z)/20:4(5Z,7E,11Z,14Z)-OH(9)); PC(P-18:1(9Z)/20:4(5Z,8Z,10E,14Z)-OH(12S)); PC(P-18:1(9Z)/20:4(5Z,8Z,11Z,13E)+=O(15)); PC(P-18:1(9Z)/20:4(5Z,8Z,11Z,13E)-OH(15S)); PC(P-18:1(9Z)/20:4(5Z,8Z,11Z,14Z)-OH(16R)); PC(P-18:1(9Z)/20:4(5Z,8Z,11Z,14Z)-OH(17)); PC(P-18:1(9Z)/20:4(5Z,8Z,11Z,14Z)-OH(18R)); PC(P-18:1(9Z)/20:4(5Z,8Z,11Z,14Z)-OH(19S)); PC(P-18:1(9Z)/20:4(5Z,8Z,11Z,14Z)-OH(20)); PC(P-18:1(9Z)/20:4(6E,8Z,11Z,13E)-2OH(5S,15S)); PC(P-18:1(9Z)/20:4(6E,8Z,11Z,14Z)+=O(5)); PC(P-18:1(9Z)/20:4(6E,8Z,11Z,14Z)-OH(5S)); PC(P-18:1(9Z)/20:4(6Z,8E,10E,14Z)-2OH(5S,12R)); PC(P-18:1(9Z)/20:4(7E,9E,11Z,13E)-3OH(5S,6R,15S)); PC(P-18:1(9Z)/20:4(8Z,11Z,14Z,17Z)-2OH(5S,6R)); PC(P-18:1(9Z)/20:5(5Z,8Z,10E,14Z,17Z)-OH(12)); PC(P-18:1(9Z)/20:5(5Z,8Z,11Z,14Z,16E)-OH(18)); PC(P-18:1(9Z)/20:5(5Z,8Z,11Z,14Z,16E)-OH(18R)); PC(P-18:1(9Z)/20:5(6E,8Z,11Z,14Z,17Z)-OH(5)); PC(P-18:1(9Z)/20:5(7Z,9Z,11E,13E,17Z)-3OH(5,6,15)); PC(P-18:1(9Z)/22:5(4Z,7Z,10Z,13Z,19Z)-O(16,17)); PC(P-18:1(9Z)/22:6(4Z,7Z,10Z,12E,16Z,19Z)-OH(14)); PC(P-18:1(9Z)/22:6(4Z,7Z,10Z,13E,15E,19Z)-OH(17)); PC(P-18:1(9Z)/22:6(4Z,7Z,11E,13Z,15E,19Z)-2OH(10S,17)); PC(P-18:1(9Z)/22:6(4Z,8Z,10Z,13Z,16Z,19Z)-OH(7)); PC(P-18:1(9Z)/22:6(5Z,7Z,10Z,13Z,16Z,19Z)-OH(4)); PC(P-18:1(9Z)/22:6(5Z,8E,10Z,13Z,15E,19Z)-2OH(7S, 17S)); PC(P-18:1(9Z)/5-iso PGF2VI); PC(P-18:1(9Z)/6 keto-PGF1alpha); PC(P-18:1(9Z)/LTE4); PC(P-18:1(9Z)/PGD1); PC(P-18:1(9Z)/PGD2); PC(P-18:1(9Z)/PGE1); PC(P-18:1(9Z)/PGE2); PC(P-18:1(9Z)/PGF1alpha); PC(P-18:1(9Z)/PGF2alpha); PC(P-18:1(9Z)/PGJ2); PC(P-18:1(9Z)/TXB2); PC(PGD1/14:0); PC(PGD1/14:1(9Z)); PC(PGD1/16:0); PC(PGD1/16:1(9Z)); PC(PGD1/17:0); PC(PGD1/18:0); PC(PGD1/18:1(11Z)); PC(PGD1/18:1(9Z)); PC(PGD1/18:2(9Z,12Z)); PC(PGD1/18:3(6Z,9Z,12Z)); PC(PGD1/18:3(9Z,12Z,15Z)); PC(PGD1/18:4(6Z,9Z,12Z,15Z)); PC(PGD1/20:0); PC(PGD1/20:1(11Z)); PC(PGD1/20:2(11Z,14Z)); PC(PGD1/20:3(5Z,8Z,11Z)); PC(PGD1/20:3(8Z,11Z,14Z)); PC(PGD1/20:4(5Z,8Z,11Z,14Z)); PC(PGD1/20:4(8Z,11Z,14Z,17Z)); PC(PGD1/20:5(5Z,8Z,11Z,14Z,17Z)); PC(PGD1/22:0); PC(PGD1/22:1(13Z)); PC(PGD1/22:2(13Z,16Z)); PC(PGD1/22:3(10Z,13Z,16Z)); PC(PGD1/22:4(7Z,10Z,13Z,16Z)); PC(PGD1/22:5(4Z,7Z,10Z,13Z,16Z)); PC(PGD1/22:5(7Z,10Z,13Z,16Z,19Z)); PC(PGD1/22:6(4Z,7Z,10Z,13Z,16Z,19Z)); PC(PGD1/24:0); PC(PGD1/24:1(15Z)); PC(PGD1/2:0); PC(PGD1/DiMe(11,3)); PC(PGD1/DiMe(11,5)); PC(PGD1/DiMe(13,5)); PC(PGD1/DiMe(9,3)); PC(PGD1/DiMe(9,5)); PC(PGD1/P-16:0); PC(PGD1/P-18:0); PC(PGD1/P-18:1(11Z)); PC(PGD1/P-18:1(9Z)); PC(PGD2/14:0); PC(PGD2/14:1(9Z)); PC(PGD2/15:0); PC(PGD2/16:0); PC(PGD2/16:1(9Z)); PC(PGD2/17:0); PC(PGD2/18:0); PC(PGD2/18:1(11Z)); PC(PGD2/18:1(9Z)); PC(PGD2/18:2(9Z,12Z)); PC(PGD2/18:3(6Z,9Z,12Z)); PC(PGD2/18:3(9Z,12Z,15Z)); PC(PGD2/18:4(6Z,9Z,12Z,15Z)); PC(PGD2/20:0); PC(PGD2/20:1(11Z)); PC(PGD2/20:2(11Z,14Z)); PC(PGD2/20:3(5Z,8Z,11Z)); PC(PGD2/20:3(8Z,11Z,14Z)); PC(PGD2/20:4(5Z,8Z,11Z,14Z)); PC(PGD2/20:4(8Z,11Z,14Z,17Z)); PC(PGD2/20:5(5Z,8Z,11Z,14Z,17Z)); PC(PGD2/22:0); PC(PGD2/22:1(13Z)); PC(PGD2/22:2(13Z,16Z)); PC(PGD2/22:3(10Z,13Z,16Z)); PC(PGD2/22:4(7Z,10Z,13Z,16Z)); PC(PGD2/22:5(4Z,7Z,10Z,13Z,16Z)); PC(PGD2/22:5(7Z,10Z,13Z,16Z,19Z)); PC(PGD2/22:6(4Z,7Z,10Z,13Z,16Z,19Z)); PC(PGD2/24:0); PC(PGD2/24:1(15Z)); PC(PGD2/2:0); PC(PGD2/DiMe(11,3)); PC(PGD2/DiMe(11,5)); PC(PGD2/DiMe(13,5)); PC(PGD2/DiMe(9,3)); PC(PGD2/DiMe(9,5)); PC(PGD2/P-16:0); PC(PGD2/P-18:0); PC(PGD2/P-18:1(11Z)); PC(PGD2/P-18:1(9Z)); PC(PGE1/14:0); PC(PGE1/14:1(9Z)); PC(PGE1/15:0); PC(PGE1/16:0); PC(PGE1/16:1(9Z)); PC(PGE1/17:0); PC(PGE1/18:0); PC(PGE1/18:1(11Z)); PC(PGE1/18:1(9Z)); PC(PGE1/18:2(9Z,12Z)); PC(PGE1/18:3(6Z,9Z,12Z)); PC(PGE1/18:3(9Z,12Z,15Z)); PC(PGE1/18:4(6Z,9Z,12Z,15Z)); PC(PGE1/20:0); PC(PGE1/20:1(11Z)); PC(PGE1/20:2(11Z,14Z)); PC(PGE1/20:3(5Z,8Z,11Z)); PC(PGE1/20:3(8Z,11Z,14Z)); PC(PGE1/20:4(5Z,8Z,11Z,14Z)); PC(PGE1/20:4(8Z,11Z,14Z,17Z)); PC(PGE1/20:5(5Z,8Z,11Z,14Z,17Z)); PC(PGE1/22:0); PC(PGE1/22:1(13Z)); PC(PGE1/22:2(13Z,16Z)); PC(PGE1/22:3(10Z,13Z,16Z)); PC(PGE1/22:4(7Z,10Z,13Z,16Z)); PC(PGE1/22:5(4Z,7Z,10Z,13Z,16Z)); PC(PGE1/22:5(7Z,10Z,13Z,16Z,19Z)); PC(PGE1/22:6(4Z,7Z,10Z,13Z,16Z,19Z)); PC(PGE1/24:0); PC(PGE1/24:1(15Z)); PC(PGE1/2:0); PC(PGE1/DiMe(11,3)); PC(PGE1/DiMe(11,5)); PC(PGE1/DiMe(13,5)); PC(PGE1/DiMe(9,3)); PC(PGE1/DiMe(9,5)); PC(PGE1/P-16:0); PC(PGE1/P-18:0); PC(PGE1/P-18:1(11Z)); PC(PGE1/P-18:1(9Z)); PC(PGE2/14:0); PC(PGE2/14:1(9Z)); PC(PGE2/15:0); PC(PGE2/16:0); PC(PGE2/16:1(9Z)); PC(PGE2/17:0); PC(PGE2/18:0); PC(PGE2/18:1(11Z)); PC(PGE2/18:1(9Z)); PC(PGE2/18:2(9Z,12Z)); PC(PGE2/18:3(6Z,9Z,12Z)); PC(PGE2/18:3(9Z,12Z,15Z)); PC(PGE2/18:4(6Z,9Z,12Z,15Z)); PC(PGE2/20:0); PC(PGE2/20:1(11Z)); PC(PGE2/20:2(11Z,14Z)); PC(PGE2/20:3(5Z,8Z,11Z)); PC(PGE2/20:3(8Z,11Z,14Z)); PC(PGE2/20:4(5Z,8Z,11Z,14Z)); PC(PGE2/20:4(8Z,11Z,14Z,17Z)); PC(PGE2/20:5(5Z,8Z,11Z,14Z,17Z)); PC(PGE2/22:0); PC(PGE2/22:1(13Z)); PC(PGE2/22:2(13Z,16Z)); PC(PGE2/22:3(10Z,13Z,16Z)); PC(PGE2/22:4(7Z,10Z,13Z,16Z)); PC(PGE2/22:5(4Z,7Z,10Z,13Z,16Z)); PC(PGE2/22:5(7Z,10Z,13Z,16Z,19Z)); PC(PGE2/22:6(4Z,7Z,10Z,13Z,16Z,19Z)); PC(PGE2/24:0); PC(PGE2/24:1(15Z)); PC(PGE2/2:0); PC(PGE2/DiMe(11,3)); PC(PGE2/DiMe(11,5)); PC(PGE2/DiMe(13,5)); PC(PGE2/DiMe(9,3)); PC(PGE2/DiMe(9,5)); PC(PGE2/P-16:0); PC(PGE2/P-18:0); PC(PGE2/P-18:1(11Z)); PC(PGE2/P-18:1(9Z)); PC(PGF1alpha/14:0); PC(PGF1alpha/14:1(9Z)); PC(PGF1alpha/15:0); PC(PGF1alpha/16:0); PC(PGF1alpha/16:1(9Z)); PC(PGF1alpha/17:0); PC(PGF1alpha/18:0); PC(PGF1alpha/18:1(11Z)); PC(PGF1alpha/18:1(9Z)); PC(PGF1alpha/18:2(9Z,12Z)); PC(PGF1alpha/18:3(6Z,9Z,12Z)); PC(PGF1alpha/18:3(9Z,12Z,15Z)); PC(PGF1alpha/18:4(6Z,9Z,12Z,15Z)); PC(PGF1alpha/20:0); PC(PGF1alpha/20:1(11Z)); PC(PGF1alpha/20:2(11Z,14Z)); PC(PGF1alpha/20:3(5Z,8Z,11Z)); PC(PGF1alpha/20:3(8Z,11Z,14Z)); PC(PGF1alpha/20:4(5Z,8Z,11Z,14Z)); PC(PGF1alpha/20:4(8Z,11Z,14Z,17Z)); PC(PGF1alpha/20:5(5Z,8Z,11Z,14Z,17Z)); PC(PGF1alpha/22:0); PC(PGF1alpha/22:1(13Z)); PC(PGF1alpha/22:2(13Z,16Z)); PC(PGF1alpha/22:3(10Z,13Z,16Z)); PC(PGF1alpha/22:4(7Z,10Z,13Z,16Z)); PC(PGF1alpha/22:5(4Z,7Z,10Z,13Z,16Z)); PC(PGF1alpha/22:5(7Z,10Z,13Z,16Z,19Z)); PC(PGF1alpha/22:6(4Z,7Z,10Z,13Z,16Z,19Z)); PC(PGF1alpha/24:0); PC(PGF1alpha/24:1(15Z)); PC(PGF1alpha/2:0); PC(PGF1alpha/DiMe(11,3)); PC(PGF1alpha/DiMe(11,5)); PC(PGF1alpha/DiMe(13,5)); PC(PGF1alpha/DiMe(9,3)); PC(PGF1alpha/DiMe(9,5)); PC(PGF1alpha/P-16:0); PC(PGF1alpha/P-18:0); PC(PGF1alpha/P-18:1(11Z)); PC(PGF1alpha/P-18:1(9Z)); PC(PGF2alpha/14:0); PC(PGF2alpha/14:1(9Z)); PC(PGF2alpha/15:0); PC(PGF2alpha/16:0); PC(PGF2alpha/16:1(9Z)); PC(PGF2alpha/17:0); PC(PGF2alpha/18:0); PC(PGF2alpha/18:1(11Z)); PC(PGF2alpha/18:1(9Z)); PC(PGF2alpha/18:2(9Z,12Z)); PC(PGF2alpha/18:3(6Z,9Z,12Z)); PC(PGF2alpha/18:3(9Z,12Z,15Z)); PC(PGF2alpha/18:4(6Z,9Z,12Z,15Z)); PC(PGF2alpha/20:0); PC(PGF2alpha/20:1(11Z)); PC(PGF2alpha/20:2(11Z,14Z)); PC(PGF2alpha/20:3(5Z,8Z,11Z)); PC(PGF2alpha/20:3(8Z,11Z,14Z)); PC(PGF2alpha/20:4(5Z,8Z,11Z,14Z)); PC(PGF2alpha/20:4(8Z,11Z,14Z,17Z)); PC(PGF2alpha/20:5(5Z,8Z,11Z,14Z,17Z)); PC(PGF2alpha/22:0); PC(PGF2alpha/22:1(13Z)); PC(PGF2alpha/22:2(13Z,16Z)); PC(PGF2alpha/22:3(10Z,13Z,16Z)); PC(PGF2alpha/22:4(7Z,10Z,13Z,16Z)); PC(PGF2alpha/22:5(4Z,7Z,10Z,13Z,16Z)); PC(PGF2alpha/22:5(7Z,10Z,13Z,16Z,19Z)); PC(PGF2alpha/22:6(4Z,7Z,10Z,13Z,16Z,19Z)); PC(PGF2alpha/24:0); PC(PGF2alpha/24:1(15Z)); PC(PGF2alpha/2:0); PC(PGF2alpha/DiMe(11,3)); PC(PGF2alpha/DiMe(11,5)); PC(PGF2alpha/DiMe(13,5)); PC(PGF2alpha/DiMe(9,3)); PC(PGF2alpha/DiMe(9,5)); PC(PGF2alpha/P-16:0); PC(PGF2alpha/P-18:0); PC(PGF2alpha/P-18:1(11Z)); PC(PGF2alpha/P-18:1(9Z)); PC(PGJ2/14:0); PC(PGJ2/14:1(9Z)); PC(PGJ2/15:0); PC(PGJ2/16:0); PC(PGJ2/16:1(9Z)); PC(PGJ2/17:0); PC(PGJ2/18:0); PC(PGJ2/18:1(11Z)); PC(PGJ2/18:1(9Z)); PC(PGJ2/18:2(9Z,12Z)); PC(PGJ2/18:3(6Z,9Z,12Z)); PC(PGJ2/18:3(9Z,12Z,15Z)); PC(PGJ2/18:4(6Z,9Z,12Z,15Z)); PC(PGJ2/20:0); PC(PGJ2/20:1(11Z)); PC(PGJ2/20:2(11Z,14Z)); PC(PGJ2/20:3(5Z,8Z,11Z)); PC(PGJ2/20:3(8Z,11Z,14Z)); PC(PGJ2/20:4(5Z,8Z,11Z,14Z)); PC(PGJ2/20:4(8Z,11Z,14Z,17Z)); PC(PGJ2/20:5(5Z,8Z,11Z,14Z,17Z)); PC(PGJ2/22:0); PC(PGJ2/22:1(13Z)); PC(PGJ2/22:2(13Z,16Z)); PC(PGJ2/22:3(10Z,13Z,16Z)); PC(PGJ2/22:4(7Z,10Z,13Z,16Z)); PC(PGJ2/22:5(4Z,7Z,10Z,13Z,16Z)); PC(PGJ2/22:5(7Z,10Z,13Z,16Z,19Z)); PC(PGJ2/22:6(4Z,7Z,10Z,13Z,16Z,19Z)); PC(PGJ2/24:0); PC(PGJ2/24:1(15Z)); PC(PGJ2/2:0); PC(PGJ2/DiMe(11,3)); PC(PGJ2/DiMe(11,5)); PC(PGJ2/DiMe(13,5)); PC(PGJ2/DiMe(9,3)); PC(PGJ2/DiMe(9,5)); PC(PGJ2/P-16:0); PC(PGJ2/P-18:0); PC(PGJ2/P-18:1(11Z)); PC(PGJ2/P-18:1(9Z)); PC(TXB2/14:0); PC(TXB2/14:1(9Z)); PC(TXB2/15:0); PC(TXB2/16:0); PC(TXB2/16:1(9Z)); PC(TXB2/17:0); PC(TXB2/18:0); PC(TXB2/18:1(11Z)); PC(TXB2/18:1(9Z)); PC(TXB2/18:2(9Z,12Z)); PC(TXB2/18:3(6Z,9Z,12Z)); PC(TXB2/18:3(9Z,12Z,15Z)); PC(TXB2/18:4(6Z,9Z,12Z,15Z)); PC(TXB2/20:0); PC(TXB2/20:1(11Z)); PC(TXB2/20:2(11Z,14Z)); PC(TXB2/20:3(5Z,8Z,11Z)); PC(TXB2/20:3(8Z,11Z,14Z)); PC(TXB2/20:4(5Z,8Z,11Z,14Z)); PC(TXB2/20:4(8Z,11Z,14Z,17Z)); PC(TXB2/20:5(5Z,8Z,11Z,14Z,17Z)); PC(TXB2/22:0); PC(TXB2/22:1(13Z)); PC(TXB2/22:2(13Z,16Z)); PC(TXB2/22:3(10Z,13Z,16Z)); PC(TXB2/22:4(7Z,10Z,13Z,16Z)); PC(TXB2/22:5(4Z,7Z,10Z,13Z,16Z)); PC(TXB2/22:5(7Z,10Z,13Z,16Z,19Z)); PC(TXB2/22:6(4Z,7Z,10Z,13Z,16Z,19Z))